# Methane metabolism - Legionella pneumophila Paris (serogroup 1)
KEGG pathway lpp00680
Organism: Legionella pneumophila Paris (serogroup 1) (Prokaryotes > Bacteria > other Gammaproteobacteria > Legionella)
Derived from the reference map by orthology, which does not show that the pathway is active here.
Class: Metabolism > Energy metabolism

Methane is metabolized principally by methanotrophs and methanogens in the global carbon cycle. Methanotrophs consume methane as the only source of carbon, while methanogens produce methane as a metabolic byproduct. Methylotrophs, which are microorganisms that can obtain energy for growth by oxidizing one-carbon compounds, such as methanol and methane, are situated between methanotrophs and methanogens. Methanogens can obtain energy for growth by converting a limited number of substrates to methane under anaerobic conditions. Three types of methanogenic pathways are known: CO2 to methane, methanol to methane, and acetate to methane. Methanogens use 2-mercaptoethanesulfonate (CoM; coenzyme M) as the terminal methyl carrier in methanogenesis and have four enzymes for CoM biosynthesis. Coenzyme B-Coenzyme M heterodisulfide reductase (Hdr), requiring for the final reaction steps of methanogenic pathway, is divided into two types: cytoplasmic HdrABC in most methanogens and membrane-bound HdrED in Methanosarcina species. In methanotrophs and methyltrophs methane is oxidized to form formaldehyde, which is at the diverging point for further oxidation to CO2 for energy source and assimilation for biosynthesis. There are three pathways that convert formaldehyde to C2 or C3 compounds: serine pathway, ribulose monophosphate pathway, and xylulose monophosphate pathway. The first two pathways are found in prokaryotes and the third is found in yeast. As a special case of methylotrophs, various amines can be used as carbon sources in trimethylamine metabolism.

## Reactions
  Glycine => L-Serine. 5,10-Methylenetetrahydrofolate + Glycine + H2O <=> Tetrahydrofolate + L-Serine (R00945, EC 2.1.2.1). Catalysed by glycine hydroxymethyltransferase: glyA (lpp0791).
  2-Phospho-D-glycerate <=> Phosphoenolpyruvate. 2-Phospho-D-glycerate <=> Phosphoenolpyruvate + H2O (R00658, EC 4.2.1.11). Catalysed by enolase 1/2/3: eno (lpp2020).
  Phosphoenolpyruvate => Oxaloacetate. Orthophosphate + Oxaloacetate <=> H2O + Phosphoenolpyruvate + CO2 (R00345, EC 4.1.1.31). Catalysed by phosphoenolpyruvate carboxylase: lpp1572.
  Oxaloacetate => (S)-Malate. (S)-Malate + NAD+ <=> Oxaloacetate + NADH + H+ (R00342, EC 1.1.1.37). Catalysed by malate dehydrogenase: mdh (lpp2301).
  Acetate <=> Acetyl phosphate. ATP + Acetate <=> ADP + Acetyl phosphate (R00315, EC 2.7.2.1). Catalysed by acetate kinase: ack (lpp2216).
  Acetyl phosphate <=> Acetyl-CoA. Acetyl-CoA + Orthophosphate <=> CoA + Acetyl phosphate (R00230, EC 2.3.1.8). Catalysed by phosphate acetyltransferase: pta (lpp2215).
  Acetate <=> Acetyl-CoA. ATP + Acetate + CoA <=> AMP + Diphosphate + Acetyl-CoA (R00235, EC 6.2.1.1). Catalysed by acetyl-CoA synthetase: acsB (lpp0141).
  (2R)-3-Sulfolactate => 3-Sulfopyruvate. (2R)-3-Sulfolactate + NAD+ <=> 3-Sulfopyruvate + NADH + H+ (R07136, EC 1.1.1.37). Catalysed by malate dehydrogenase: mdh.
  Glycerone phosphate <=> D-Fructose 1,6-bisphosphate. D-Fructose 1,6-bisphosphate <=> Glycerone phosphate + D-Glyceraldehyde 3-phosphate (R01068, EC 4.1.2.13). Catalysed by fructose-bisphosphate aldolase, class I: lpp0535.
  D-Fructose 6-phosphate => D-Fructose 1,6-bisphosphate. ATP + D-Fructose 6-phosphate <=> ADP + D-Fructose 1,6-bisphosphate (R00756, EC 2.7.1.11). Catalysed by ATP-dependent phosphofructokinase / diphosphate-dependent phosphofructokinase: pfp (lpp1888).
  3-Phosphonooxypyruvate => O-Phospho-L-serine. O-Phospho-L-serine + 2-Oxoglutarate <=> 3-Phosphonooxypyruvate + L-Glutamate (R04173, EC 2.6.1.52). Catalysed by phosphoserine aminotransferase: serC (lpp1373).
  L-Serine => 5,10-Methylenetetrahydromethanopterin. L-Serine + 5,6,7,8-Tetrahydromethanopterin <=> 5,10-Methylenetetrahydromethanopterin + Glycine + H2O (R09099, EC 2.1.2.1). Catalysed by glycine hydroxymethyltransferase: glyA.
  2-Phospho-D-glycerate <=> 3-Phospho-D-glycerate (R01518, EC 5.4.2.12). Catalysed by 2,3-bisphosphoglycerate-independent phosphoglycerate mutase: gpmI (lpp0563).
  Formate => CO2. Formate + NAD+ <=> H+ + CO2 + NADH (R00519, EC 1.17.1.9). Catalysed by formate dehydrogenase: lpp0359.
  Pyruvate => Phosphoenolpyruvate. ATP + Pyruvate + H2O <=> AMP + Phosphoenolpyruvate + Orthophosphate (R00199, EC 2.7.9.2). Catalysed by pyruvate, water dikinase: ppsA (lpp0867).

## Compounds on the reference map, across all species
CO2; Pyruvate; Acetyl-CoA; Acetate; Oxaloacetate; Glycine; Glyoxylate; Formate; L-Serine; Formaldehyde; Phosphoenolpyruvate; L-Tyrosine; D-Fructose 6-phosphate; Tetrahydrofolate; Glycerone phosphate; D-Glyceraldehyde 3-phosphate; Methanol; 5,10-Methylenetetrahydrofolate; (S)-Malate; Hydroxypyruvate; Glycerone; 3-Phospho-D-glycerate; D-Ribulose 5-phosphate; Methylamine; Acetyl phosphate; D-Xylulose 5-phosphate; CO; D-Glycerate; 2-Oxoadipate; D-Fructose 1,6-bisphosphate; Tyramine; Dimethylamine; Trimethylamine; Sulfoacetaldehyde; 2-Phospho-D-glycerate; Methanofuran; Coenzyme F420; Formylmethanofuran; O-Phospho-L-serine; S-Formylglutathione; N-Methyl-L-glutamate; Reduced coenzyme F420; Trimethylamine N-oxide; 5,6,7,8-Tetrahydromethanopterin; 5-Formyl-5,6,7,8-tetrahydromethanopterin; Methane; 3-Phosphonooxypyruvate; Coenzyme M; 2-(Methylthio)ethanesulfonate; 5,10-Methenyltetrahydromethanopterin; L-Malyl-CoA; 5,10-Methylenetetrahydromethanopterin; 5-Methyl-5,6,7,8-tetrahydromethanopterin; Coenzyme B; 5-Amino-6-(1-D-ribitylamino)uracil; Coenzyme M 7-mercaptoheptanoylthreonine-phosphate heterodisulfide; 3-Sulfopyruvate; D-arabino-Hex-3-ulose 6-phosphate; (2R)-O-Phospho-3-sulfolactate; (2R)-3-Sulfolactate; S-(Hydroxymethyl)glutathione; (R)-(Homo)2-citrate; 2-Oxopimelate; 2-Oxosuberate; 7-Oxoheptanoic acid; 7-Mercaptoheptanoic acid; 7-Mercaptoheptanoylthreonine; (-)-threo-Iso(homo)2-citrate; (R)-(Homo)3-citrate; (-)-threo-Iso(homo)3-citrate; 5-Methyl-H4SPT; Tetrahydrosarcinapterin; Coenzyme F420-3; Coenzyme F420-1; Coenzyme F420-0; 7,8-Didemethyl-8-hydroxy-5-deazariboflavin; (2S)-Lactyl-2-diphospho-5'-guanosine; (2S)-2-Phospholactate; cis-(Homo)2-aconitate; cis-(Homo)3-aconitate; gamma-Glutamyltyramine; (5-Formylfuran-3-yl)methyl phosphate; [5-(Aminomethyl)furan-3-yl]methyl phosphate; [5-(Aminomethyl)furan-3-yl]methyl diphosphate; (4-{4-[2-(gamma-L-Glutamylamino)ethyl]phenoxymethyl}furan-2-yl)methanamine; 5-Amino-5-(4-hydroxybenzyl)-6-(D-ribitylimino)-5,6-dihydrouracil; Dehydro coenzyme F420-0; Enolpyruvoyl-2-diphospho-5'-guanosine

## Related pathways
  Glycolysis / Gluconeogenesis; Pentose phosphate pathway; Glycine, serine and threonine metabolism; Lysine biosynthesis; Glyoxylate and dicarboxylate metabolism; Other carbon fixation pathways; Riboflavin metabolism; Folate biosynthesis; Nitrogen metabolism
